One subsystem of AGORA2 Streptococcus agalactiae FSL S3 034, a genome-scale metabolic model of Streptococcus agalactiae FSL S3 034, version 2.01: 11 reactions and 11 genes.

- N6-(1,2-Dicarboxyethyl)-AMP <=> AMP + Fumarate in the cytosol. adenylsuccinate lyase (EC 4.3.2.2), encoded by (WP_000572889.1 or SAG0019_RS0104995) or (SAG0019_RS0104995 or WP_000572889.1). Rhea 16856; KEGG R01083; MetaNetX MNXR95493.
- (S)-2-[5-Amino-1-(5-phospho-D-ribosyl)imidazole-4-carboxamido]succinate <=> 5-Amino-1-(5-Phospho-D-ribosyl)imidazole-4-carboxamide + Fumarate in the cytosol. adenylosuccinate lyase (EC 4.3.2.2), encoded by (WP_000572889.1 or SAG0019_RS0104995) or (WP_000572889.1 or SAG0019_RS0104995). MetaNetX MNXR95494.
- 10-Formyltetrahydrofolate + 5-Amino-1-(5-Phospho-D-ribosyl)imidazole-4-carboxamide <=> 5-Formamido-1-(5-phospho-D-ribosyl)imidazole-4-carboxamide + 5,6,7,8-Tetrahydrofolate in the cytosol. Phosphoribosylaminoimidazolecarboxamide Formyltransferase (EC 2.1.2.3), encoded by 1154779.3.1274_12.peg. Rhea 22195; KEGG R04560; MetaNetX MNXR95639.
- H2O + IMP <=> 5-Formamido-1-(5-phospho-D-ribosyl)imidazole-4-carboxamide in the cytosol. IMP Cyclohydrolase (EC 2.1.2.3, 3.5.4.10), encoded by 1154779.3.1274_12.peg. Rhea 18448; KEGG R01127; MetaNetX MNXR100783.
- L-glutamine + H2O + 5-Phospho-alpha-D-ribose 1-diphosphate => L-glutamate + Diphosphate + 5-Phospho-beta-D-ribosylamine in the cytosol. Glutamine Phosphoribosyldiphosphate Amidotransferase (EC 2.4.2.14), encoded by 1154779.3.1278.peg. Rhea 14908; KEGG R01072; MetaNetX MNXR100287.
- ATP + Glycine + 5-Phospho-beta-D-ribosylamine => ADP + N1-(5-Phospho-D-ribosyl)glycinamide + H+ + phosphate in the cytosol. phosphoribosylglycinamide synthetase (EC 6.3.4.13), encoded by 1154779.3.1261.peg. MetaNetX MNXR69784.
- 10-Formyltetrahydrofolate + N1-(5-Phospho-D-ribosyl)glycinamide => N2-Formyl-N1-(5-phospho-D-ribosyl)glycinamide + H+ + 5,6,7,8-Tetrahydrofolate in the cytosol. phosphoribosylglycinamide formyltransferase, irreversible (EC 2.1.2.2), encoded by 1154779.3.1276_3.peg. MetaNetX MNXR2551.
- ATP + N2-Formyl-N1-(5-phospho-D-ribosyl)glycinamide + L-glutamine + H2O => ADP + 2-(Formamido)-N1-(5-phospho-D-ribosyl)acetamidine + L-glutamate + H+ + phosphate in the cytosol. Phosphoribosylformylglycinamidine Synthase (EC 6.3.5.3), encoded by 1154779.3.1279_5_6.peg or 1154779.3.1279_5_6.peg. MetaNetX MNXR103165.
- ATP + 2-(Formamido)-N1-(5-phospho-D-ribosyl)acetamidine => ADP + 5-amino-1-(5-phospho-D-ribosyl)imidazole + 2 H+ + phosphate in the cytosol. phosphoribosylaminoimidazole synthase (EC 6.3.3.1), encoded by 1154779.3.1277_8.peg. MetaNetX MNXR103157.
- 5-amino-1-(5-phospho-D-ribosyl)imidazole + ATP + Bicarbonate => 5-amino-1-(5-phospho-D-ribosyl)imidazole-4-carboxylate + ADP + H+ + phosphate in the cytosol. Phosphoribosylaminoimidazole carboxylase (EC 4.1.1.21), encoded by 1154779.3.1259_9.peg or 1154779.3.1260_22.peg. MetaNetX MNXR79878.
- 5-amino-1-(5-phospho-D-ribosyl)imidazole-4-carboxylate + L-aspartate + ATP => (S)-2-[5-Amino-1-(5-phospho-D-ribosyl)imidazole-4-carboxamido]succinate + ADP + H+ + phosphate in the cytosol. phosphoribosylaminoimidazolesuccinocarboxamide synthase (EC 6.3.2.6), encoded by 1154779.3.1280_10.peg. MetaNetX MNXR103158.

Genes: WP_000572889.1, SAG0019_RS0104995, 1154779.3.1274_12.peg, 1154779.3.1259_9.peg, 1154779.3.1260_22.peg, 1154779.3.1276_3.peg, 1154779.3.1278.peg, 1154779.3.1261.peg, 1154779.3.1277_8.peg, 1154779.3.1280_10.peg, 1154779.3.1279_5_6.peg

Subsystem: Purine synthesis